Methylglyoxal Metabolism in an organism or community that the file does not name
Subsystem of SRR9275062.asm1 (Gibbons-Lab/2021_microbiome_course_data), a genome-scale metabolic model of an organism or community that the file does not name. It holds 5 reactions and 6 genes.
The model file names no subsystems; reactions are grouped by the subsystem or pathway that their identifiers have in BiGG, VMH, KEGG or MetaCyc, so a group may be only a fragment of its pathway.

1. Aminoacetone:oxygen oxidoreductase(deaminating)(flavin-containing), EC 1.4.3.21, 1.4.3.4, 1.4.3.6
   Aminoacetone + H2O + O2 -> Hydrogen peroxide + Methylglyoxal + Ammonium  (cytosol)

2. Aldose reductase (methylglyoxal), EC 1.1.1.-
   H+ + Methylglyoxal + Nicotinamide adenine dinucleotide phosphate - reduced -> Acetol cytosol + Nicotinamide adenine dinucleotide phosphate  (cytosol)
   Genes: k141_104_5 or k141_49_79 or k141_86_128 or k141_94_11

3. Hydroxyacylglutathione hydrolase, EC 3.1.2.6
   H2O + (R)-S-Lactoylglutathione -> Reduced glutathione + H+ + D-Lactate  (cytosol)
   Genes: k141_44_68

4. Lacaldehyde reductase (R-propane-1,2-diol forming), EC 1.1.1.77
   H+ + D-Lactaldehyde + Nicotinamide adenine dinucleotide - reduced <-> (R)-Propane-1,2-diol + Nicotinamide adenine dinucleotide  (cytosol)
   Genes: k141_49_69

5. Methylglyoxal synthase, EC 4.2.3.3
   Dihydroxyacetone phosphate -> Methylglyoxal + Phosphate  (cytosol)
   Genes: none (spontaneous)